bin1.fa_assembly.RAST.mdl (vicru93/Community-scale-metabolic-modelling-in-AD): Phenylalanine, tyrosine and tryptophan biosynthesis
Organism: an organism or community that the file does not name
10 reactions and 12 genes.
The model file names no subsystems; reactions are grouped by the subsystem or pathway that their identifiers have in BiGG, VMH, KEGG or MetaCyc, so a group may be only a fragment of its pathway.

reaction | equation | compartment | EC | gene rule | PMID
(1S,2R)-1-C-(indol-3-yl)glycerol 3-phosphate D-glyceraldehyde-3-phosphate-lyase | Indoleglycerol phosphate <=> Glyceraldehyde3-phosphate + indol | cytosol | 4.1.2.8, 4.2.1.20 | bin1.fa_assembly.RAST.CDS.131_mRNA and bin1.fa_assembly.RAST.CDS.131 | -
L-serine hydro-lyase (adding indole; L-tryptophan-forming) | L-Serine + indol => H2O + L-Tryptophan | cytosol | 4.2.1.122, 4.2.1.20 | bin1.fa_assembly.RAST.CDS.131_mRNA and bin1.fa_assembly.RAST.CDS.131 | -
L-arogenate:NADP+ oxidoreductase | NADP + Pretyrosine => NADPH + CO2 + L-Tyrosine | cytosol | 1.3.1.78, 1.3.1.79 | bin1.fa_assembly.RAST.CDS.1479 and bin1.fa_assembly.RAST.CDS.1479_mRNA | -
Shikimate:NADP+ 3-oxidoreductase | NADP + Shikimate <=> NADPH + H+ + 3-Dehydroshikimate | cytosol | 1.1.1.25, 1.1.1.282 | bin1.fa_assembly.RAST.CDS.1473_mRNA and bin1.fa_assembly.RAST.CDS.1473 | -
5-O-(1-Carboxyvinyl)-3-phosphoshikimate phosphate-lyase (chorismate-forming) | 5-O--1-Carboxyvinyl-3-phosphoshikimate => Phosphate + Chorismate | cytosol | 4.2.3.5 | bin1.fa_assembly.RAST.CDS.872_mRNA and bin1.fa_assembly.RAST.CDS.872 | -
Chorismate pyruvatemutase | Chorismate => Prephenate | cytosol | 5.4.99.5 | bin1.fa_assembly.RAST.CDS.871 or bin1.fa_assembly.RAST.CDS.871 | -
prephenate hydro-lyase (decarboxylating; phenylpyruvate-forming) | H+ + Prephenate => H2O + CO2 + Phenylpyruvate | cytosol | 4.2.1.91, 4.2.1.51 | bin1.fa_assembly.RAST.CDS.871 or bin1.fa_assembly.RAST.CDS.871 | -
L-arogenate:2-oxoglutarate aminotransferase | Oxaloacetate + Pretyrosine <=> L-Aspartate + Prephenate | cytosol | 2.6.1.78, 2.6.1.57 | bin1.fa_assembly.RAST.CDS.1405 | -
Phosphoenolpyruvate:D-erythrose-4-phosphate C-(1-carboxyvinyl)transferase (phosphate hydrolysing, 2-carboxy-2-oxoethyl-forming) | H2O + Phosphoenolpyruvate + D-Erythrose4-phosphate => Phosphate + DAHP | cytosol | 2.5.1.54, 4.1.2.15 | bin1.fa_assembly.RAST.CDS.1478 and bin1.fa_assembly.RAST.CDS.1478_mRNA | -
L-arogenate:NAD+ oxidoreductase | NAD + Pretyrosine => NADH + CO2 + L-Tyrosine | cytosol | 1.3.1.43, 1.3.1.79 | bin1.fa_assembly.RAST.CDS.1479 and bin1.fa_assembly.RAST.CDS.1479_mRNA | -

Genes: bin1.fa_assembly.RAST.CDS.131_mRNA, bin1.fa_assembly.RAST.CDS.131, bin1.fa_assembly.RAST.CDS.1479, bin1.fa_assembly.RAST.CDS.1479_mRNA, bin1.fa_assembly.RAST.CDS.871, bin1.fa_assembly.RAST.CDS.1473_mRNA, bin1.fa_assembly.RAST.CDS.1473, bin1.fa_assembly.RAST.CDS.872_mRNA, bin1.fa_assembly.RAST.CDS.872, bin1.fa_assembly.RAST.CDS.1405, bin1.fa_assembly.RAST.CDS.1478, bin1.fa_assembly.RAST.CDS.1478_mRNA